1261637.0 (lanl/friendlyNets): genome-scale metabolic model of Anaerostipes sp. 992a
File 1261637.0.xml in the GitHub repository lanl/friendlyNets.

The model has 945 reactions, 910 metabolites and 703 genes. Metabolites by compartment: cytosol 848, extracellular space 62.
The model file names no subsystems; reactions are grouped by the subsystem or pathway that their identifiers have in BiGG, VMH, KEGG or MetaCyc, so a group may be only a fragment of its pathway.

Subsystems (reactions, genes):
- Reactions with no subsystem: 191, 188
- Transport: 77, 112
- Exchange and demand reactions: 65, 0
- Purine metabolism: 59, 50
- Pyrimidine metabolism: 45, 30
- Porphyrin and chlorophyll metabolism: 33, 22
- Fatty acid biosynthesis: 23, 9
- Phenylalanine, tyrosine and tryptophan biosynthesis: 21, 23
- Glycine, serine and threonine metabolism: 18, 24
- Cysteine and methionine metabolism: 16, 17
- Arginine and proline metabolism: 16, 17
- Galactose metabolism: 16, 21
- Folate biosynthesis: 14, 11
- Alanine, aspartate and glutamate metabolism: 14, 28
- Nicotinate and nicotinamide metabolism: 14, 11
- Pantothenate and CoA biosynthesis: 13, 9
- Glycolysis / Gluconeogenesis: 12, 24
- Fatty acid elongation: 12, 2
- Ubiquinone and other terpenoid-quinone biosynthesis: 12, 6
- Histidine metabolism: 11, 12
- Valine, leucine and isoleucine biosynthesis: 11, 12
- Terpenoid backbone biosynthesis: 11, 6
- Pentose phosphate pathway: 11, 19
- Amino sugar and nucleotide sugar metabolism: 11, 9
- Lysine biosynthesis: 11, 9
- Fructose and mannose metabolism: 10, 13
- biotin biosynthesis I: 10, 4
- One carbon pool by folate: 9, 7
- Propanoate metabolism: 9, 17
- Citrate cycle (TCA cycle): 8, 8
- Thiamine metabolism: 8, 6
- Starch and sucrose metabolism: 8, 8
- Peptidoglycan biosynthesis: 7, 6
- Valine, leucine and isoleucine degradation: 7, 4
- Riboflavin metabolism: 7, 4
- Pyruvate metabolism: 7, 10
- Vitamin B6 metabolism: 7, 6
- Methane metabolism: 6, 5
- Glyoxylate and dicarboxylate metabolism: 5, 5
- Glycerophospholipid metabolism: 5, 4
- Biotin metabolism: 5, 1
- Pentose and glucuronate interconversions: 4, 4
- Glycerolipid metabolism: 4, 7
- molybdenum cofactor biosynthesis: 4, 5
- Glutathione metabolism: 3, 3
- Fatty Acid Degradation: 3, 2
- Carbon fixation in photosynthetic organisms: 3, 7
- superpathway of chorismate metabolism: 3, 1
- Nitrogen metabolism: 3, 3
- D-Glutamine and D-glutamate metabolism: 3, 3
- beta-Alanine metabolism: 3, 4
- 6-hydroxymethyl-dihydropterin diphosphate biosynthesis II (Methanocaldococcus): 3, 0
- ubiquinol-8 biosynthesis (eukaryotic): 3, 0
- glycine biosynthesis II: 3, 0
- Benzoate degradation: 2, 2
- Taurine and hypotaurine metabolism: 2, 2
- Phenylalanine metabolism: 2, 9
- Sulfur metabolism: 2, 4
- Butanoate metabolism: 2, 2
- Lysine degradation: 2, 1
- ATP biosynthesis: 2, 8
- D-Alanine metabolism: 2, 2
- Streptomycin biosynthesis: 2, 3
- thiazole biosynthesis II (aerobic bacteria): 2, 3
- 2-aminoethylphosphonate degradation III: 2, 0
- S-adenosyl-L-methionine cycle I: 1, 1
- superpathway of (Kdo)2-lipid A biosynthesis: 1, 1
- (aminomethyl)phosphonate degradation: 1, 1
- L-lysine biosynthesis I: 1, 1
- glycerol degradation I: 1, 1
- superoxide radicals degradation: 1, 1
- rubber biosynthesis: 1, 1
- glycerol degradation V: 1, 5
- superpathway of methylglyoxal degradation: 1, 2
- Synthesis and degradation of ketone bodies: 1, 2
- ophiobolin F biosynthesis: 1, 1
- Selenocompound metabolism: 1, 1
- Aminobenzoate degradation: 1, 1
- Lipopolysaccharide biosynthesis: 1, 1
- 9-decynoate biosynthesis: 1, 1
- sedoheptulose bisphosphate bypass: 1, 2
- thiamine diphosphate biosynthesis I (E. coli): 1, 1
- thiazole biosynthesis I (facultative anaerobic bacteria): 1, 1
- methylerythritol phosphate pathway I: 1, 1
- glycogen degradation I: 1, 1
- Tryptophan metabolism: 1, 0
- L-lysine degradation VII: 1, 0
- poly(ribitol phosphate) wall teichoic acid biosynthesis I (B. subtilis): 1, 0
- enterobacterial common antigen biosynthesis: 1, 0
- trehalose biosynthesis I: 1, 0
- pyridoxal 5'-phosphate biosynthesis II: 1, 0

Biomass reaction biomass: 0.00719528 Siroheme + 0.0251172 Phosphatidylglycerol dioctadecanoyl + 0.00309563 Stearoyllipoteichoic acid (n=24), linked, unsubstituted + 0.00309563 Stearoyllipoteichoic acid (n=24), linked, glucose substituted + 0.0251172 phosphatidylethanolamine dioctadecanoyl + 0.00719528 Heme + 0.0251172 Stearoylcardiolipin (B. subtilis) + 0.00309563 Stearoyllipoteichoic acid (n=24), linked, N-acetyl-D-glucosamine + 0.00309563 tcam + 0.00719528 Menaquinone 8 + 0.00309563 Stearoyllipoteichoic acid (n=24), linked, D-alanine substituted + 0.00719528 2-Demethylmenaquinone 8 + 0.0116907 dGTP + 0.00719528 S-Adenosyl-L-methionine + 0.409331 Glycine + 0.176189 L-Phenylalanine + RNA transcription + Protein biosynthesis + 0.161028 L-Proline + 0.00719528 Calomide + 0.00719528 Mn2+ + 0.00719528 Tetrahydrofolate + 0.00719528 FAD + 0.0544956 L-Tryptophan + 0.0151845 TTP + 0.0424026 GTP + 0.00309563 glycerol teichoic acid (n=45), linked, unsubstituted + 0.11104 L-Tyrosine + 0.186842 L-Threonine + 0.267561 L-Alanine + 0.00719528 Sulfate + 0.0261242 CTP + 0.261005 L-Glutamine + 41.2914 ATP + 0.00719528 NADP + 0.056954 L-Cysteine + 0.00719528 Fe2+ + 0.00719528 BIOT + 0.193398 L-Arginine + 0.00719528 Putrescine + 0.34746 L-Leucine + 0.00719528 UDP-N-acetylglucosamine + 0.00719528 CoA + 0.00719528 ACP + 0.00719528 Spermidine + 0.148326 L-Aspartate + 0.00719528 TPP + 0.00309563 glycerol teichoic acid (n=45), linked, D-ala substituted + 0.00719528 Mg + 0.00309563 Bactoprenyl diphosphate + 0.00719528 NAD + DNA replication + 0.261005 L-Glutamate + 0.00309563 Peptidoglycan polymer (n subunits) + 0.0151845 dATP + 0.00719528 FMN + 0.00719528 Ca2+ + 0.00719528 K+ + 0.216753 L-Serine + 0.00719528 GSH + 0.00719528 Zn2+ + 0.307716 L-Valine + 0.148326 L-Asparagine + 41.257 H+ + 0.0819482 L-Histidine + 0.113498 L-Methionine + 0.00719528 Cl- + 0.0116907 dCTP + 0.00719528 Riboflavin + 0.270429 L-Isoleucine + 0.0282247 UTP + 0.00719528 5-Methyltetrahydrofolate + 0.00719528 fe3 + 0.323695 L-Lysine + 0.00719528 10-Formyltetrahydrofolate + 0.00309563 glycerol teichoic acid (n=45), linked, glucose substituted + 0.00719528 Ubiquinone-8 + 0.00719528 Co2+ + 0.00719528 Cu2+ + 0.00719528 Pyridoxal phosphate => Biomass + 0.00719528 Cobinamide + 41.2498 Phosphate + 0.00719528 apo-ACP + 0.00719528 Dimethylbenzimidazole + 41.257 ADP + 0.0123825 Peptidoglycan polymer (n-1 subunits) + 45.354 H2O + 0.184897 PPi